Nicotinate and nicotinamide metabolism in Saccharomyces cerevisiae S288C
Subsystem of The Consensus Genome-Scale Metabolic Model of Yeast (hongzhonglu/digital_cell_course), a genome-scale metabolic model of Saccharomyces cerevisiae S288C. It holds 17 reactions and 18 genes.

1. NAD diphosphatase (r_0764), EC 3.6.1.22
   H2O + NAD → AMP + 2 H+ + NMN  (peroxisome)
   Genes: NPY1 [YGL067W]

2. NAD kinase (r_0765), EC 2.7.1.23, 2.7.1.86
   ATP + NAD → ADP + H+ + NADP(+)  (cytoplasm)
   Genes: YEF1 [YEL041W] or UTR1 [YJR049C]
   Evidence: PMID 15978040

3. NAD kinase (r_0766), EC 2.7.1.23, 2.7.1.86
   ATP + NAD → ADP + H+ + NADP(+)  (mitochondrion)
   Genes: YEF1 [YEL041W] or UTR1 [YJR049C] or POS5 [YPL188W]
   Evidence: PMID 15978040

4. NAD nucleosidase nuclear (r_0767), EC 3.5.1.-
   H2O + NAD → ADP-ribose + H+ + nicotinamide  (nucleus)
   Genes: SIR2 [YDL042C] or HST4 [YDR191W] or HST1 [YOL068C] or HST3 [YOR025W] or HST2 [YPL015C]
   Evidence: PMID 17482543

5. NADH kinase (r_0771), EC 2.7.1.23, 2.7.1.86
   ATP + NADH → ADP + H+ + NADPH  (cytoplasm)
   Genes: YEF1 [YEL041W] or UTR1 [YJR049C]
   Evidence: PMID 15978040

6. NADH kinase mitochondrial (r_0772), EC 2.7.1.23, 2.7.1.86
   ATP + NADH → ADP + H+ + NADPH  (mitochondrion)
   Genes: YEF1 [YEL041W] or UTR1 [YJR049C] or POS5 [YPL188W]
   Evidence: PMID 15978040

7. NAPRtase (r_0775), EC 6.3.4.21
   ATP + H+ + nicotinate + PRPP → ADP + diphosphate + nicotinic acid D-ribonucleotide + phosphate  (mitochondrion)
   Genes: NPT1 [YOR209C]

8. nicotinamide-nucleotide adenylyltransferase (r_0783), EC 2.7.7.1, 2.7.7.18
   ATP + H+ + NMN → diphosphate + NAD  (cytoplasm)
   Genes: POF1 [YCL047C] or NMA1 [YLR328W]
   Evidence: PMID 15078171

9. nicotinamide-nucleotide adenylyltransferase (r_0784), EC 2.7.7.1, 2.7.7.18
   ATP + H+ + NMN → diphosphate + NAD  (nucleus)
   Genes: NMA2 [YGR010W] or NMA1 [YLR328W]
   Evidence: PMID 15078171

10. nicotinate-nucleotide diphosphorylase (carboxylating) (r_0786), EC 2.4.2.19
   2 H+ + PRPP + quinolinate → CO2 + diphosphate + nicotinic acid D-ribonucleotide  (cytoplasm)
   Genes: BNA6 [YFR047C]

11. nicotinate-nucleotide adenylyltransferase (r_0785), EC 2.7.7.1, 2.7.7.18
   ATP + H+ + nicotinic acid D-ribonucleotide → deamido-NAD(+) + diphosphate  (cytoplasm)
   Genes: NMA2 [YGR010W] or NMA1 [YLR328W]
   Evidence: PMID 15078171

12. NAD synthase (r_0768), EC 6.3.5.1
   ATP + deamido-NAD(+) + H2O + L-glutamine → AMP + diphosphate + H+ + L-glutamate + NAD  (cytoplasm)
   Genes: QNS1 [YHR074W]
   Evidence: PMID 12771147

13. purine-nucleoside phosphorylase (r_0943), EC 2.4.2.1, 2.4.2.28, 3.2.2.3
   nicotinamide riboside + phosphate → alpha-D-ribose 1-phosphate(2-) + H+ + nicotinamide  (cytoplasm)
   Genes: PNP1 [YLR209C]
   Evidence: PMID 17482543

14. nicotinamidase (r_0781), EC 3.5.1.19
   H2O + nicotinamide → ammonium + nicotinate  (cytoplasm)
   Genes: PNC1 [YGL037C]

15. NAPRtase (r_0774), EC 6.3.4.21
   ATP + H+ + nicotinate + PRPP → ADP + diphosphate + nicotinic acid D-ribonucleotide + phosphate  (cytoplasm)
   Genes: NPT1 [YOR209C]

16. nicotinamide N-methyltransferase (r_0782), EC 2.1.1.-
   nicotinamide + S-adenosyl-L-methionine → 1-methylnicotinamide + S-adenosyl-L-homocysteine  (cytoplasm)
   Genes: NNT1 [YLR285W]
   Evidence: PMID 12736687

17. deamino-NAD diphosphatase (r_4759), EC 3.6.1.22
   H2O + deamido-NAD(+) → AMP + 2 H+ + nicotinic acid D-ribonucleotide  (peroxisome)
   Genes: NPY1 [YGL067W]
   Note: New rxns from databases curation (PR #304)

Genes: NPY1, YEF1, UTR1, POS5, SIR2, HST4, HST1, HST3, HST2, QNS1, NPT1, PNC1, NNT1, POF1, NMA1, NMA2, BNA6, PNP1